AGORA2 Escherichia coli KTE184: Drug metabolism
Organism: Escherichia coli KTE184
185 reactions and 4 genes.

reaction | equation | compartment | EC | gene rule | PMID
1-hydroxy S-ibuprofen beta-glucuronidase | 1-hydroxy S-ibuprofen-glucuronide + H2O → 1-hydroxy S-ibuprofen + D-glucuronate + H+ | cytosol | - | 1181730.3.2999_56.peg | -
1-OH-midazolam-glucuronide beta-glucuronidase | 1-OH-midazolam-glucuronide + H2O → 1-OH-midazolam + D-glucuronate | cytosol | - | 1181730.3.2999_56.peg | -
2-hydroxy-atorvastatin-acyl-glucuronide beta-glucuronidase | 2-hydroxy-atorvastatin-acyl-glucuronide + H2O → 2-hydroxy-atorvastatin-acid / ortho-hydroxy-atorvastatin acid + D-glucuronate + H+ | cytosol | - | 1181730.3.2999_56.peg | -
2-hydroxy-atorvastatin-lactone-glucuronide beta-glucuronidase | 2-hydroxy-atorvastatin-lactone-glucuronide + H2O → 2-hydroxy-atorvastatin-lactone / ortho-hydroxy-atorvastatin lactone + D-glucuronate | cytosol | - | 1181730.3.2999_56.peg | -
2-hydroxy-S-ibuprofen beta-glucuronidase | 2-hydroxy S-ibuprofen-glucuronide + H2O → 2-hydroxy-S-ibuprofen + D-glucuronate + H+ | cytosol | - | 1181730.3.2999_56.peg | -
2-Hydroxy Carbamazepine Glucuronide beta-glucuronidase | 2-Hydroxy Carbamazepine Glucuronide + H2O → 2-Hydroxycarbamazepine + D-glucuronate | cytosol | - | 1181730.3.2999_56.peg | -
2-Hydroxymetronidazole Glucuronide beta-glucuronidase | 2-Hydroxymetronidazole Glucuronide + H2O → 2-Hydroxymetronidazole + D-glucuronate | cytosol | - | 1181730.3.2999_56.peg | -
3-hydroxy S-ibuprofen beta-glucuronidase | 3-hydroxy S-ibuprofen-glucuronide + H2O → 3-hydroxy S-ibuprofen + D-glucuronate + H+ | cytosol | - | 1181730.3.2999_56.peg | -
3-Hydroxy Carbamazepine Glucuronide beta-glucuronidase | 3-Hydroxy Carbamazepine Glucuronide + H2O → 3-Hydroxycarbamazepine + D-glucuronate | cytosol | - | 1181730.3.2999_56.peg | -
3-Hydroxydesloratadine Glucuronide beta-glucuronidase | 3-Hydroxydesloratadine Glucuronide + H2O → 3-Hydroxydesloratadine + D-glucuronate | cytosol | - | 1181730.3.2999_56.peg | -
3-Hydroxy N-Desethylamiodarone Glucuronide (3-Hydroxy_MDEA_Glc) (M15) beta-glucuronidase | 3-Hydroxy N-Desethylamiodarone Glucuronide (3-Hydroxy_MDEA_Glc) (M15) + H2O → 3-Hydroxy N-Desethylamiodarone (3-Hydroxy_MDEA) (M8) + D-glucuronate | cytosol | - | 1181730.3.2999_56.peg | -
3-Hydroxymorphinan O-Glucuronide beta-glucuronidase | 3-Hydroxymorphinan O-Glucuronide + H2O → 3-Hydroxymorphinan + D-glucuronate | cytosol | - | 1181730.3.2999_56.peg | -
4-Dehydroxytempol 1-O-Glucuronide beta-glucuronidase | 4-Dehydroxytempol 1-O-Glucuronide + H2O → 4-Dehydroxytempol + D-glucuronate + H+ | cytosol | - | 1181730.3.2999_56.peg | -
4-OH-midazolam-glucuronide beta-glucuronidase | 4-OH-midazolam-glucuronide + H2O → 4-OH-midazolam + D-glucuronate | cytosol | - | 1181730.3.2999_56.peg | -
4-Hydroxydiclofenac Glucuronide beta-glucuronidase | 4-Hydroxydiclofenac Glucuronide + H2O → 4-Hydroxydiclofenac + D-glucuronate + H+ | cytosol | - | 1181730.3.2999_56.peg | -
4-Hydroxybenzyl Ketoprofen Glucuronide beta-glucuronidase | 4-Hydroxybenzyl Ketoprofen Glucuronide + H2O → 4-Hydroxybenzyl Ketoprofen + D-glucuronate + H+ | cytosol | - | 1181730.3.2999_56.peg | -
4-Hydroxy Levamisole Glucuronide beta-glucuronidase | 4-Hydroxy Levamisole Glucuronide + H2O → 4-Hydroxy Levamisole (M1) + D-glucuronate | cytosol | - | 1181730.3.2999_56.peg | -
4-Hydroxymethamphetamine Glucuronide beta-glucuronidase | 4-Hydroxymethamphetamine Glucuronide + H2O → 4-Hydroxymethamphetamine + D-glucuronate + H+ | cytosol | - | 1181730.3.2999_56.peg | -
4-Hydroxypropranolol Glucuronide beta-glucuronidase | 4-Hydroxypropranolol Glucuronide + H2O → 4-Hydroxypropanolol + D-glucuronate | cytosol | - | 1181730.3.2999_56.peg | -
4-Hydroxy Triazolam Glucuronide beta-glucuronidase | 4-Hydroxy Triazolam Glucuronide + H2O → 4-Hydroxytriazolam + D-glucuronate | cytosol | - | 1181730.3.2999_56.peg | -
4-Hydroxyvoriconazole Glucuronide beta-glucuronidase | 4-Hydroxyvoriconazole Glucuronide + H2O → 4-Hydroxyvoriconazole + D-glucuronate + H+ | cytosol | - | 1181730.3.2999_56.peg | -
Dihydrouracil Dehydrogenase (NADP) (5,6-dihydro-fluorouracil) | 5,6-Dihydro-5-fluorouracil + NADP+ ⇌ 5-Fluorouracil + H+ + NADPH | cytosol | - | 1181730.3.3629_36.peg | -
5-hydroxy-fluvastatin-glucuronide beta-glucuronidase | 5-hydroxy-fluvastatin-glucuronide + H2O → 5-hydroxy-fluvastatin + D-glucuronate | cytosol | - | 1181730.3.2999_56.peg | -
5-Hydroxy-Sulfapyridine-O-Glucuronide beta-glucuronidase | 5-Hydroxy-Sulfapyridine-O-Glucuronide + H2O → 5-Hydroxy-Sulfapyridine + D-glucuronate + H+ | cytosol | - | 1181730.3.2999_56.peg | -
6-beta-OH-gliclazide-glucuronide beta-glucuronidase | 6-beta-OH-gliclazide-glucuronide + H2O → 6-beta-OH-gliclazide + D-glucuronate | cytosol | - | 1181730.3.2999_56.peg | -
6-hydroxy-fluvastatin-glucuronide beta-glucuronidase | 6-hydroxy-fluvastatin-glucuronide + H2O → 6-hydroxy-fluvastatin + D-glucuronate | cytosol | - | 1181730.3.2999_56.peg | -
7-beta-OH-gliclazide beta-glucuronidase | 7-beta-OH-gliclazide-glucuronide + H2O → 7-beta-OH-gliclazide + D-glucuronate | cytosol | - | 1181730.3.2999_56.peg | -
7-hydroxy-Efavirenz Glucuronide beta-glucuronidase | 7-hydroxy-Efavirenz Glucuronide + H2O → 7-hydroxy-Efavirenz + D-glucuronate + H+ | cytosol | - | 1181730.3.2999_56.peg | -
8 14-Dihydroxyefavirenz Glucuronide beta-glucuronidase | 8,14-Dihydroxyefavirenz Glucuronide + H2O → 8,14-Dihydroxyefavirenz + D-glucuronate + H+ | cytosol | - | 1181730.3.2999_56.peg | -
8-hydroxy-Efavirenz Glucuronide beta-glucuronidase | 8-hydroxy-Efavirenz Glucuronide + H2O → 8-hydroxy-Efavirenz + D-glucuronate + H+ | cytosol | - | 1181730.3.2999_56.peg | -
5-aminosalicylic acid acetylation | 5-Aminosalicylic Acid (Mesalamine) + Acetyl-CoA → N-Acetyl-5-Aminosalicylic Acid + CoA | cytosol | - | 1181730.3.2854_48.peg | -
Acetaminophen glucuronide beta-glucuronidase | Acetaminophen glucuronide + H2O → acetaminophen/ paracetamol + D-glucuronate | cytosol | - | 1181730.3.2999_56.peg | -
Acetaminophen Glucuronide beta-glucuronidase | Acetaminophen Glucuronide + H2O → acetaminophen/ paracetamol + D-glucuronate | cytosol | - | 1181730.3.2999_56.peg | -
Acetyl 4-Aminobenzoylglycine Glucuronide beta-glucuronidase | Acetyl 4-Aminobenzoylglycine Glucuronide + H2O → Acetyl 4-Aminobenzoylglycine + D-glucuronate | cytosol | - | 1181730.3.2999_56.peg | -
Glycerone Phosphate Phosphohydrolase (Fostamatinib), periplasmatic | O2 [periplasm] + R788 (Fostamatinib) [periplasm] → CO2 [periplasm] + H+ [cytosol] + phosphate [cytosol] + R406 [periplasm] | several | - | - | -
4-Hydroxyalprazolam Glucuronide beta-glucuronidase | 4-Hydroxyalprazolam Glucuronide + H2O → 4-Hydroxyalprazolam + D-glucuronate | cytosol | - | 1181730.3.2999_56.peg | -
Alpha-Hydroxyalprazolam Glucuronide beta-glucuronidase | Alpha-Hydroxyalprazolam Glucuronide + H2O → Alpha-Hydroxyalprazolam + D-glucuronate | cytosol | - | 1181730.3.2999_56.peg | -
Desmethylalfentanil Glucuronide (AM14 Glucuronide) beta-glucuronidase | Desmethylalfentanil Glucuronide (AM14 Glucuronide) + H2O → Desmethylalfentanil (AM14) + D-glucuronate + H+ | cytosol | - | 1181730.3.2999_56.peg | -
AM1c-glucuronide (cyclosporine) beta-glucuronidase | AM1c-glucuronide (cyclosporine) + H2O → AM1c (cyclosporine) + D-glucuronate | cytosol | - | 1181730.3.2999_56.peg | -
N-(4-Hydroxyphenyl)Propanamide Glucuronide (AM5 Glucuronide) beta-glucuronidase | N-(4-Hydroxyphenyl)Propanamide Glucuronide (AM5 Glucuronide) + H2O → N-(4-Hydroxyphenyl)Propanamide (AM5) + D-glucuronate + H+ | cytosol | - | 1181730.3.2999_56.peg | -
Desmethylnoralfentanil Glucuronide (AM6 Glucuronide) beta-glucuronidase | Desmethylnoralfentanil Glucuronide (AM6 Glucuronide) + H2O → Desmethylnoralfentanil (AM6) + D-glucuronate + H+ | cytosol | - | 1181730.3.2999_56.peg | -
Carboxylamiodarone Glucuronide (M19) beta-glucuronidase | Carboxylamiodarone Glucuronide (M19) + H2O → Carboxylamiodarone (M12) + D-glucuronate + H+ | cytosol | - | 1181730.3.2999_56.peg | -
Amiodarone Glucuronide (M16) beta-glucuronidase | Amiodarone Glucuronide (M16) + H2O → Amiodarone + D-glucuronate + H+ | cytosol | - | 1181730.3.2999_56.peg | -
Amantadine M6 Glucuronide beta-glucuronidase | Amantadine M6 Glucuronide + H2O → Oxidation Product Of M3 M6 + D-glucuronate | cytosol | - | 1181730.3.2999_56.peg | -
4-Aminobenzoylglycine Glucuronide beta-glucuronidase | 4-Aminobenzoylglycine Glucuronide + H2O → 4-Aminobenzoylglycine + D-glucuronate | cytosol | - | 1181730.3.2999_56.peg | -
atorvastatin-acyl-glucuronide / G2 beta-glucuronidase | atorvastatin-acyl-glucuronide / G2 → atorvastatin-lactone + D-glucuronate | cytosol | - | 1181730.3.2999_56.peg | -
atorvastatin-ether-glucuronide -G1 beta-glucuronidase | atorvastatin-ether-glucuronide -G1 + 2 H2O → atorvastatin-acid + 2 D-glucuronate | cytosol | - | 1181730.3.2999_56.peg | -
atorvastatin-lactone-ether-glucuronide / G3 beta-glucuronidase | atorvastatin-lactone-ether-glucuronide / G3 + H2O → atorvastatin-lactone + D-glucuronate | cytosol | - | 1181730.3.2999_56.peg | -
Bis-(P-Hydroxy-Phenyl)-Pyridyl-2-Methane Glucuronide beta-glucuronidase | Bis-(P-Hydroxy-Phenyl)-Pyridyl-2-Methane Glucuronide + H2O → (Bis-(P-Hydroxyphenyl)-Pyridyl-2-Methane + D-glucuronate + H+ | cytosol | - | 1181730.3.2999_56.peg | -
BILR M10 beta-glucuronidase | BILR M10 + H2O → BILR 355 + D-glucuronate + H+ | cytosol | - | 1181730.3.2999_56.peg | -
BILR M12 beta-glucuronidase | BILR M12 + H2O → BILR M7 + D-glucuronate + H+ | cytosol | - | 1181730.3.2999_56.peg | -
BILR M15 beta-glucuronidase | BILR M15 + H2O → BILR M14 + D-glucuronate + H+ | cytosol | - | 1181730.3.2999_56.peg | -
BILR M16 beta-glucuronidase | BILR M16 + H2O → BILR 355 + D-glucuronate + H+ | cytosol | - | 1181730.3.2999_56.peg | -
Bosentan Glucuronide beta-glucuronidase | Bosentan Glucuronide + H2O → Bosentan + D-glucuronate + H+ | cytosol | - | 1181730.3.2999_56.peg | -
Benzoic Acid Glucuronide beta-glucuronidase | Benzoic Acid Glucuronide + H2O → benzoate + D-glucuronate + H+ | cytosol | - | 1181730.3.2999_56.peg | -
Chloramphenicol Microbiota nitroreduction, periplasmatic | Chloramphenicol [periplasm] + H+ [cytosol] + NADPH [cytosol] ⇌ H2O [cytosol] + NADP+ [cytosol] + Nitrosochloramphenicol [periplasm] | several | - | - | -
S-carboxy ibuprofen beta-glucuronidase | S-carboxy ibuprofen glucuronide + H2O → S-carboxy ibuprofen + D-glucuronate + H+ | cytosol | - | 1181730.3.2999_56.peg | -
Carbamazepine Glucuronide beta-glucuronidase | Carbamazepine Glucuronide + H2O → Carbamazepine + D-glucuronate | cytosol | - | 1181730.3.2999_56.peg | -
Cytochrome Cbb3 oxidase (Ubiquinol), periplasmatic | 4 H+ [cytosol] + 0.5 O2 [cytosol] + Ubiquinol-8 [cytosol] → H2O [cytosol] + 4 H+ [periplasm] + Ubiquinone-8 [cytosol] | several | - | - | -
CD6168 Glucuronide beta-glucuronidase | CD6168 Glucuronide + H2O → CD6168 + D-glucuronate + 2 H+ | cytosol | - | 1181730.3.2999_56.peg | -
Chloramphenicol 3-Glucuronide beta-glucuronidase | Chloramphenicol 3-Glucuronide + H2O → Chloramphenicol + D-glucuronate | cytosol | - | 1181730.3.2999_56.peg | -
Carboxycelecoxib Glucuronide beta-glucuronidase | Carboxycelecoxib Glucuronide + H2O → Carboxycelecoxib + D-glucuronate + H+ | cytosol | - | 1181730.3.2999_56.peg | -
Celecoxib Glucuronide beta-glucuronidase | Celecoxib Glucuronide + H2O → Celecoxib + D-glucuronate | cytosol | - | 1181730.3.2999_56.peg | -
Clopidogrel Acyl-Beta-D-Glucuronide beta-glucuronidase | Clopidogrel Acyl-Beta-D-Glucuronide + H2O → Clopidogrel Carboxylic Acid + D-glucuronate | cytosol | - | 1181730.3.2999_56.peg | -
cerivastatin-M1-glucuronide beta-glucuronidase | cerivastatin-M1-glucuronide + H2O → cerivastatin-M1 + D-glucuronate | cytosol | - | 1181730.3.2999_56.peg | -
cerivastatin-M23-glucuronide beta-glucuronidase | cerivastatin-M23-glucuronide + H2O → cerivastatin-M23 + D-glucuronate | cytosol | - | 1181730.3.2999_56.peg | -
Clonazepam Microbiota nitroreduction, periplasmatic | Clonazepam [periplasm] + 3 H+ [cytosol] + 3 NADPH [cytosol] ⇌ 7-Aminoclonazepam [periplasm] + 2 H2O [cytosol] + 3 NADP+ [cytosol] | several | - | - | -
Deaminated Amiodarone Glucuronide (M14) beta-glucuronidase | Deaminated Amiodarone Glucuronide (M14) + H2O → Deaminated Amiodarone (M5) + D-glucuronate | cytosol | - | 1181730.3.2999_56.peg | -
Diclofenac Acyl Glucuronide beta-glucuronidase | Diclofenac Acyl Glucuronide + H2O → Diclofenac + D-glucuronate + H+ | cytosol | - | 1181730.3.2999_56.peg | -
Di-N-Desethylamiodarone Glucuronide Conjugate (DDEA_Glc) beta-glucuronidase | Di-N-Desethylamiodarone Glucuronide Conjugate (DDEA_Glc) + H2O → Di-N-Desethylamiodarone (DDEA) + D-glucuronate | cytosol | - | 1181730.3.2999_56.peg | -
Desmethylastemozole Glucuronide beta-glucuronidase | Desmethylastemozole Glucuronide + H2O → Desmethylastemizole + D-glucuronate | cytosol | - | 1181730.3.2999_56.peg | -
Digoxin 16-Glucuronide beta-glucuronidase | Digoxin 16-Glucuronide + H2O → Digoxin + D-glucuronate + H+ | cytosol | - | 1181730.3.2999_56.peg | -
Deleobuvir Glucuronide beta-glucuronidase | Deleobuvir Glucuronide + H2O → Deleobuvir + D-glucuronate + 2 H+ | cytosol | - | 1181730.3.2999_56.peg | -
Donepezil Metabolite M11 beta-glucuronidase | Donepezil Metabolite M11 + H2O → 6-O-Desmethyldonepezil + D-glucuronate | cytosol | - | 1181730.3.2999_56.peg | -
Donepezil Metabolite M12 beta-glucuronidase | Donepezil Metabolite M12 + H2O → 5-O-Desmethyl Donepezil + D-glucuronate | cytosol | - | 1181730.3.2999_56.peg | -
Donepezil Metabolite M13 beta-glucuronidase | Donepezil Metabolite M13 + H2O → Donepezil Metabolite M9 + D-glucuronate | cytosol | - | 1181730.3.2999_56.peg | -
Donepezil Metabolite M14 beta-glucuronidase | Donepezil Metabolite M14 + H2O → Donepezil Metabolite M9 + D-glucuronate | cytosol | - | 1181730.3.2999_56.peg | -
Etravarine Dihydroxylated Glucuronide beta-glucuronidase | Etravarine Dihydroxylated Glucuronide + H2O → Etravarine Dihydroxylated (M4, M5, M6) + D-glucuronate + H+ | cytosol | - | 1181730.3.2999_56.peg | -
Dihydroxyvoriconazole Glucuronide beta-glucuronidase | Dihydroxyvoriconazole Glucuronide + H2O → Dihydroxyvoriconazole + D-glucuronate + H+ | cytosol | - | 1181730.3.2999_56.peg | -
Dextrorphan O-Glucuronide beta-glucuronidase | Dextrorphan O-Glucuronide + H2O → Dextrorphan + D-glucuronate + H+ | cytosol | - | 1181730.3.2999_56.peg | -
Efavirenz Glucuronide beta-glucuronidase | Efavirenz Glucuronide + H2O → Efavirenz + D-glucuronate + H+ | cytosol | - | 1181730.3.2999_56.peg | -
Eltrombopag Glucuronide (M2) beta-glucuronidase | Eltrombopag Glucuronide (M2) + H2O → Eltrombopag + D-glucuronate + H+ | cytosol | - | 1181730.3.2999_56.peg | -
Eltrombopag M4 (Glucuronide Conjugate) beta-glucuronidase | Eltrombopag M4 (Glucuronide Conjugate) + H2O → D-glucuronate + H+ + Sb_Y (Intermediate Of M4) | cytosol | - | 1181730.3.2999_56.peg | -
Estradiol-17-glucuronide beta-glucuronidase | 17beta-estradiol 3-glucosiduronic acid + H2O → Estradiol c + D-glucuronate + H+ | cytosol | - | 1181730.3.2999_56.peg | -
Estriol-16-glucuronide beta-glucuronidase | 16-Glucuronide-estriol + H2O → Estriol c + D-glucuronate + H+ | cytosol | - | 1181730.3.2999_56.peg | -
Estrone-3-glucuronide beta-glucuronidase | estrone 3-glucosiduronic acid + H2O → Estrone cytosol + D-glucuronate + H+ | cytosol | - | 1181730.3.2999_56.peg | -
Ezetimibe Glucuronide beta-glucuronidase | Ezetimibe Glucuronide + H2O → Ezetimibe + D-glucuronate | cytosol | - | 1181730.3.2999_56.peg | -
Cytosine Deaminase (5-Fluorocytosine) | 5-Fluorocytosine + H2O + H+ → 5-Fluorouracil + Ammonium | cytosol | - | 1181730.3.1705.peg | -
Cytosine Deaminase (5-Fluorocytosine), periplasmatic | 5-Fluorocytosine + H2O + H+ → 5-Fluorouracil + Ammonium | periplasm | - | - | -
fluvstatin-glucuronide beta-glucuronidase | fluvstatin-glucuronide + H2O → fluvastatin + D-glucuronate | cytosol | - | 1181730.3.2999_56.peg | -
des-isopropyl-dihydro-fluvastatin-tetranor-glucuronide beta-glucuronidase | des-isopropyl-dihydro-fluvastatin-tetranor-glucuronide + H2O → des-isopropyl-dihydro-fluvastatin-tetranor + D-glucuronate | cytosol | - | 1181730.3.2999_56.peg | -
Galantamine Glucuronide beta-glucuronidase | Galantamine Glucuronide + H2O → D-glucuronate + Galantamine | cytosol | - | 1181730.3.2999_56.peg | -
Gemfibrozil 1-O-Beta-Glucuronide beta-glucuronidase | Gemfibrozil 1-O-Beta-Glucuronide + H2O → D-glucuronate + Gemfibrozil + H+ | cytosol | - | 1181730.3.2999_56.peg | -
M3 Glucuronide beta-glucuronidase | M3 Glucuronide + H2O → D-glucuronate + Gemfibrozil M3 (Benzoic Acid Metabolite) + H+ | cytosol | - | 1181730.3.2999_56.peg | -
M2 Glucuronide beta-glucuronidase | M2 Glucuronide + H2O → D-glucuronate + Gemfibrozil M2 (Benzyl Alcohol Metabolite) + H+ | cytosol | - | 1181730.3.2999_56.peg | -
M1 Glucuronide beta-glucuronidase | M1 Glucuronide + H2O → D-glucuronate + Gemfibrozil M1 (4-Ring Hydroxylated Metabolite) + H+ | cytosol | - | 1181730.3.2999_56.peg | -
glucuronide-thiomethyl-acetaminophen conjugate beta-glucuronidase | glucuronide-thiomethyl-acetaminophen conjugate + H2O → D-glucuronate + thiomethyl-conjugate-acetaminophen | cytosol | - | 1181730.3.2999_56.peg | -
H+/K+ Gastric/Non-Gastric P-ATPase And ABC ATPase, periplasmatic | ATP [cytosol] + H2O [cytosol] + potassium [periplasm] → ADP [cytosol] + H+ [periplasm] + potassium [cytosol] + phosphate [cytosol] | several | 3.6.3.10, 3.6.3.12 | - | -
Hesperetin 3 7-Diglucuronide beta-glucuronidase | H2O + Hesperetin 3,7-Diglucuronide → D-glucuronate + Hesperetin 7-O-Glucuronide (Aglycone Of Hesperidin) | cytosol | - | 1181730.3.2999_56.peg | -
Hesperetin 7-O-Glucuronide (Aglycone Of Hesperidin) beta-glucuronidase | H2O + Hesperetin 7-O-Glucuronide (Aglycone Of Hesperidin) → D-glucuronate + Hesperetin | cytosol | - | 1181730.3.2999_56.peg | -
Hesperetin 3 7-Diglucuronide beta-glucuronidase | H2O + Hesperetin 3,7-Diglucuronide → D-glucuronate + Hesperetin 3-O-Glucuronide (Aglycone Of Hesperidin) | cytosol | - | 1181730.3.2999_56.peg | -
Hesperetin 3-O-Glucuronide (Aglycone Of Hesperidin) beta-glucuronidase | H2O + Hesperetin 3-O-Glucuronide (Aglycone Of Hesperidin) → D-glucuronate + Hesperetin | cytosol | - | 1181730.3.2999_56.peg | -
Hesperetin 3-O-Glucuronide 7-Sulfate beta-glucuronidase | H2O + Hesperetin 3-O-Glucuronide 7-Sulfate → D-glucuronate + H+ + Hesperetin 7-O-Sulfate | cytosol | - | 1181730.3.2999_56.peg | -
Hesperetin 7-O-Glucuronide 3-Sulfate beta-glucuronidase | H2O + Hesperetin 7-O-Glucuronide 3-Sulfate → D-glucuronate + H+ + Hesperetin 3-O-Sulfate | cytosol | - | 1181730.3.2999_56.peg | -
ibuprofen acyl glucuronide beta-glucuronidase | H2O + ibuprofen acyl glucuronide → D-glucuronate + H+ + ibuprofen-S | cytosol | - | 1181730.3.2999_56.peg | -
Indomethacin Glucuronide beta-glucuronidase | H2O + Indomethacin Glucuronide → D-glucuronate + H+ + Indomethacin | cytosol | - | 1181730.3.2999_56.peg | -
Indanyl Glucuronide M1 beta-glucuronidase | H2O + Indanyl Glucuronide M1 → D-glucuronate + H+ + Indinavir | cytosol | - | 1181730.3.2999_56.peg | -
5-aminosalicylic acid acetylation | Acetyl-CoA + Isoniazid ⇌ N-Acetylisoniazid + CoA | cytosol | - | 1181730.3.2854_48.peg | -
Isosorbide 5-Mononitrate 2-Beta-D-Glucuronide beta-glucuronidase | H2O + Isosorbide 5-Mononitrate 2-Beta-D-Glucuronide → D-glucuronate + Isosorbide 5-Mononitrate | cytosol | - | 1181730.3.2999_56.peg | -
Ketoprofen Glucuronide beta-glucuronidase | H2O + Ketoprofen Glucuronide → D-glucuronate + H+ + Ketoprofen (2-(3-Benzoylphenyl)Propionic Acid) | cytosol | - | 1181730.3.2999_56.peg | -
Losartan-N1-glucuronide beta-glucuronidase | H2O + Losartan-N1-glucuronide → D-glucuronate + H+ + Losartan | cytosol | - | 1181730.3.2999_56.peg | -
Losartan-M4 (glucuronide derivative) beta-glucuronidase | H2O + Losartan-M4 (glucuronide derivative) → D-glucuronate + H+ + Losartan-E3174/ losartan-M6 | cytosol | - | 1181730.3.2999_56.peg | -
Losartan-N2-glucuronide / Losartan-M7 beta-glucuronidase | H2O + Losartan-N2-glucuronide / Losartan-M7 → D-glucuronate + H+ + Losartan | cytosol | - | 1181730.3.2999_56.peg | -
Midazolam-glucuronide beta-glucuronidase | H2O + Midazolam-Glucuronide → D-glucuronate + H+ + Midazolam | cytosol | - | 1181730.3.2999_56.peg | -
Midazolam Glucuronide beta-glucuronidase | H2O + Midazolam Glucuronide → D-glucuronate + Midazolam | cytosol | - | 1181730.3.2999_56.peg | -
Misonidazole Glucuronide beta-glucuronidase | H2O + Misonidazole Glucuronide → D-glucuronate + Misonidazole | cytosol | - | 1181730.3.2999_56.peg | -
Morphine 3-Glucuronide beta-glucuronidase | H2O + Morphine 3-Glucuronide → D-glucuronate + H+ + Morphine | cytosol | - | 1181730.3.2999_56.peg | -
Morphine 6-Glucuronide beta-glucuronidase | H2O + Morphine 6-Glucuronide → D-glucuronate + H+ + Morphine | cytosol | - | 1181730.3.2999_56.peg | -
Metronidazole Beta-D-Glucuronide beta-glucuronidase | H2O + Metronidazole Beta-D-Glucuronide → D-glucuronate + Metronidazole | cytosol | - | 1181730.3.2999_56.peg | -
Nisoldipine (M5) Glucuronide beta-glucuronidase | H2O + Nisoldipine (M5) Glucuronide → D-glucuronate + H+ + Nisoldipine (M5) | cytosol | - | 1181730.3.2999_56.peg | -
Norverapamil Glucuronide beta-glucuronidase | H2O + H+ + Norverapamil Glucuronide → D-glucuronate + Norverapamil | cytosol | - | 1181730.3.2999_56.peg | -
beta-glucuronidase reaction product export Norverapamil, periplasmatic | Norverapamil [cytosol] → Norverapamil [periplasm] | several | - | - | -
Nitrazepam Microbiota nitroreduction, periplasmatic | 3 H+ [periplasm] + 3 NADPH [cytosol] + Nitrazepam, Benzalin, Neozepam [periplasm] ⇌ 7-Amino Nitrozepam [periplasm] + 2 H2O [periplasm] + 3 NADP+ [cytosol] | several | - | - | -
N-Hydroxylated Phenacetin Glucuronide beta-glucuronidase | N-Hydroxylated Phenacetin Glucuronide + H2O → N-Hydroxylated Phenacetin + D-glucuronate | cytosol | - | 1181730.3.2999_56.peg | -
O-Desmethylepigalantamine Glucuronide beta-glucuronidase | H2O + O-Desmethylepigalantamine Glucuronide → D-glucuronate + O-Desmethylepigalantamine | cytosol | - | 1181730.3.2999_56.peg | -
O-Desmethylgalantamine Glucuronide beta-glucuronidase | H2O + O-Desmethylgalantamine Glucuronide → D-glucuronate + O-Desmethylgalantamine | cytosol | - | 1181730.3.2999_56.peg | -
Etravarine Monohydroxylated Glucuronide (M7) beta-glucuronidase | H2O + Etravarine Monohydroxylated Glucuronide (M7) → D-glucuronate + H+ + Etravarine Monohydroxylated (M1, M2, M3) | cytosol | - | 1181730.3.2999_56.peg | -
Phenobarbital O-Glucuronide beta-glucuronidase | H2O + Phenobarbital O-Glucuronide → D-glucuronate + P-Hydroxyphenobarbital | cytosol | - | 1181730.3.2999_56.peg | -
3-(3-Hydroxyphenyl)Propionate Glucuronide beta-glucuronidase | H2O + 3-(3-Hydroxyphenyl)Propionate Glucuronide → D-glucuronate + p-hydroxyphenylpropionic acid | cytosol | - | 1181730.3.2999_56.peg | -
Phenacetin Glucuronide beta-glucuronidase | H2O + Phenacetin Glucuronide → N-Hydroxylated Phenacetin + D-glucuronate | cytosol | - | 1181730.3.2999_56.peg | -
Probenecid Acyl Beta-D-Glucuronide beta-glucuronidase | H2O + Probenecid Acyl Beta-D-Glucuronide → D-glucuronate + H+ + Probenecid | cytosol | - | 1181730.3.2999_56.peg | -
Prontosil Glucuronide beta-glucuronidase | H2O + Prontosil Glucuronide → D-glucuronate + Prontosil | cytosol | - | 1181730.3.2999_56.peg | -
Propranolol Glucuronide beta-glucuronidase | H2O + Propranolol Glucuronide → D-glucuronate + Propranolol | cytosol | - | 1181730.3.2999_56.peg | -
Paroxetine Mii Glucuronide beta-glucuronidase | H2O + Paroxetine Mii Glucuronide → D-glucuronate + H+ + Paroxetine Mii | cytosol | - | 1181730.3.2999_56.peg | -
Paroxetine Mi Glucuronide beta-glucuronidase | H2O + Paroxetine Mi Glucuronide → D-glucuronate + H+ + Paroxetine Mi | cytosol | - | 1181730.3.2999_56.peg | -
pitavastatin-glucuronide beta-glucuronidase | 2 H2O + pitavastatin-glucuronide → 2 D-glucuronate + 2 H+ + pitavastatin | cytosol | - | 1181730.3.2999_56.peg | -
pravastatin glucuronide beta-glucuronidase | H2O + pravastatin glucuronide → D-glucuronate + pravastatin | cytosol | - | 1181730.3.2999_56.peg | -
Lactam N-Glucuronide Of R406 beta-glucuronidase | H2O + Lactam N-Glucuronide Of R406 → D-glucuronate + H+ + R406 | cytosol | - | 1181730.3.2999_56.peg | -
Glucuronide R529 beta-glucuronidase | H2O + Glucuronide R529 → D-glucuronate + H+ + R529 | cytosol | - | 1181730.3.2999_56.peg | -
Regorafenib-glucuronide beta-glucuronidase | H2O + regorafenib-N-ß-glucuronide → D-glucuronate + H+ + Regorafenib | cytosol | - | 1181730.3.2999_56.peg | -
Repaglinide Acyl-Beta-D-Glucuronide beta-glucuronidase | H2O + Repaglinide Acyl-Beta-D-Glucuronide → D-glucuronate + H+ + Repaglinide | cytosol | - | 1181730.3.2999_56.peg | -
SKF 104557 Carbamyl Glucuronide beta-glucuronidase | H2O + SKF 104557 Carbamyl Glucuronide → CO2 + D-glucuronate + H+ + SKF 104557 (N-Despropyl Ropinirole) | cytosol | - | 1181730.3.2999_56.peg | -
SKF 96990 Glucuronide beta-glucuronidase | H2O + SKF 96990 Glucuronide → D-glucuronate + SKF 96990 | cytosol | - | 1181730.3.2999_56.peg | -
SKF 89124 Glucuronide beta-glucuronidase | H2O + SKF 89124 Glucuronide → D-glucuronate + Hydroxy Ropinirole | cytosol | - | 1181730.3.2999_56.peg | -
rosuvastatin-glucuronide beta-glucuronidase | 2 H2O + rosuvastatin-glucuronide → 2 D-glucuronate + 2 H+ + rosuvastatin | cytosol | - | 1181730.3.2999_56.peg | -
R-6-Hydroxywarfarin Glucuronate beta-glucuronidase | R-6-Hydroxywarfarin Glucuronate + H2O → R-6-Hydroxywarfarin + D-glucuronate + 2 H+ | cytosol | - | 1181730.3.2999_56.peg | -
R-7-Hydroxy Warfarin Glucuronate beta-glucuronidase | R-7-Hydroxy Warfarin Glucuronate + H2O → R-7-Hydroxywarfarin + D-glucuronate + 2 H+ | cytosol | - | 1181730.3.2999_56.peg | -
R-8-Hydroxywarfarin Glucuronate beta-glucuronidase | R-8-Hydroxywarfarin Glucuronate + H2O → R-8-Hydroxywarfarin + D-glucuronate + 2 H+ | cytosol | - | 1181730.3.2999_56.peg | -
SCH 488128 beta-glucuronidase | H2O + SCH 488128 → Ezetimibe + D-glucuronate | cytosol | - | 1181730.3.2999_56.peg | -
SCH 57871 Glucuronide beta-glucuronidase | H2O + SCH 57871 Glucuronide → D-glucuronate + SCH 57871 | cytosol | - | 1181730.3.2999_56.peg | -
Selenate reductase (2-demethylmenaquinone), periplasmatic | 2-Demethylmenaquinol 8 [cytosol] + selenate [periplasm] → 2-Demethylmenaquinone 8 [cytosol] + H2O [periplasm] + selenite [periplasm] | several | - | - | -
Selenate reductase (Menaquinol), periplasmatic | Menaquinol 8 [cytosol] + selenate [periplasm] → H2O [periplasm] + Menaquinone 8 [cytosol] + selenite [periplasm] | several | - | - | -
Nw 1689 Acyl Glucuronide beta-glucuronidase | H2O + Nw 1689 Acyl Glucuronide → D-glucuronate + H+ + Nw 1689 (N-Dealkylated Safinamide) | cytosol | - | 1181730.3.2999_56.peg | -
Sulfathiazole Glucuronide beta-glucuronidase | H2O + Sulfathiazole Glucuronide → D-glucuronate + Sulfathiazole | cytosol | - | 1181730.3.2999_56.peg | -
simvastatin-acyl-glucuronide beta-glucuronidase | H2O + simvastatin-acyl-glucuronide → D-glucuronate + H+ + simvastatin dihydroxy acid form | cytosol | - | 1181730.3.2999_56.peg | -
2-Sulfamoylacetylphenol Glucuronide beta-glucuronidase | H2O + 2-Sulfamoylacetylphenol Glucuronide → D-glucuronate + H+ + 2-Sulfamoylacetylphenol | cytosol | - | 1181730.3.2999_56.peg | -
SN38 glucuronide beta-glucuronidase | H2O + SN38 glucuronide → D-glucuronate + H+ + SN-38 | cytosol | - | 1181730.3.2999_56.peg | -
Sulfinpyrazone Glucuronide beta-glucuronidase | H2O + Sulfinpyrazone Glucuronide → D-glucuronate + Sulfinpyrazone | cytosol | - | 1181730.3.2999_56.peg | -
Sulfinpyrazone Sulfone Glucuronide beta-glucuronidase | H2O + Sulfinpyrazone Sulfone Glucuronide → D-glucuronate + Sulfinpyrazone Sulfone | cytosol | - | 1181730.3.2999_56.peg | -
Sitagliptin M3 (Ether Glucuronide Conjugate Of A Hydroxylated Derivative) beta-glucuronidase | H2O + Sitagliptin M3 (Ether Glucuronide Conjugate Of A Hydroxylated Derivative) → D-glucuronate + Sitagliptin | cytosol | - | 1181730.3.2999_56.peg | -
Sitagliptin M4 (N-Carbomyl Glucuronide Conjugate) beta-glucuronidase | H2O + H+ + Sitagliptin M4 (N-Carbomyl Glucuronide Conjugate) → CO2 + D-glucuronate + Sitagliptin | cytosol | - | 1181730.3.2999_56.peg | -
S-4-Hydroxywarfarin Glucuronate beta-glucuronidase | S-4-Hydroxywarfarin Glucuronate + H2O → S-4-Hydroxywarfarin + D-glucuronate + 2 H+ | cytosol | - | 1181730.3.2999_56.peg | -
S-6-Hydroxywarfarin Glucuronate beta-glucuronidase | S-6-Hydroxywarfarin Glucuronate + H2O → S-6-Hydroxywarfarin + D-glucuronate + 2 H+ | cytosol | - | 1181730.3.2999_56.peg | -
N-(2-Methyl-3-Chlorophenyl)-Anthranilic Acid beta-glucuronidase | H2O + N-(2-Methyl-3-Chlorophenyl)-Anthranilic Acid → D-glucuronate + H+ + Tolfenamic Acid | cytosol | - | 1181730.3.2999_56.peg | -
Troglitazone Glucuronide beta-glucuronidase | H2O + Troglitazone Glucuronide → D-glucuronate + Troglitazone | cytosol | - | 1181730.3.2999_56.peg | -
NAD(P) transhydrogenase, periplasmatic | 2 H+ [periplasm] + NADH [cytosol] + NADP+ [cytosol] → 2 H+ [cytosol] + NAD+ [cytosol] + NADPH [cytosol] | several | 1.6.1.1 | - | -
N-(2-Hydroxymethyl-3-Chlorophenyl)-Anthranilic Acid beta-glucuronidase | H2O + N-(2-Hydroxymethyl-3-Chlorophenyl)-Anthranilic Acid → D-glucuronate + H+ + Tolfenamic Acid 2 | cytosol | - | 1181730.3.2999_56.peg | -
N-(2-Hydroxymethyl-3-Chloro-4-Hydroxyphenyl)-Anthranilic Acid beta-glucuronidase | H2O + N-(2-Hydroxymethyl-3-Chloro-4-Hydroxyphenyl)-Anthranilic Acid → D-glucuronate + H+ + Tolfenamic Acid 2A | cytosol | - | 1181730.3.2999_56.peg | -
N-(2-Formyl-3-Chlorophenyl) Anthranilic Acid beta-glucuronidase | H2O + N-(2-Formyl-3-Chlorophenyl) Anthranilic Acid → D-glucuronate + H+ + Tolfenamic Acid 3 | cytosol | - | 1181730.3.2999_56.peg | -
Tolfenamic Acid M4A beta-glucuronidase | H2O + Tolfenamic Acid M4A → D-glucuronate + H+ + Tolfenamic Acid 1A | cytosol | - | 1181730.3.2999_56.peg | -
N-(2-Methyl-3- Chloro-4-Hydroxyphenyl)-Anthranilic Acid beta-glucuronidase | H2O + N-(2-Methyl-3- Chloro-4-Hydroxyphenyl)-Anthranilic Acid → D-glucuronate + H+ + Tolfenamic Acid 1A | cytosol | - | 1181730.3.2999_56.peg | -
Tolfenamic Acid M5A beta-glucuronidase | H2O + Tolfenamic Acid M5A → D-glucuronate + Tolfenamic Acid 1B | cytosol | - | 1181730.3.2999_56.peg | -
Tolfenamic Acid M5B beta-glucuronidase | H2O + Tolfenamic Acid M5B → D-glucuronate + N-(2-Methyl-3-Chloro-5-Hydroxyphenyl)-Anthranilic Acid | cytosol | - | 1181730.3.2999_56.peg | -
N-(2-Methyl-3-Chloro-5-Hydroxyphenyl)-Anthranilic Acid beta-glucuronidase | H2O + N-(2-Methyl-3-Chloro-5-Hydroxyphenyl)-Anthranilic Acid → D-glucuronate + H+ + Tolfenamic Acid 1B | cytosol | - | 1181730.3.2999_56.peg | -
N-(2-Carboxy-3-Chlorophenyl)-Anthranilic Acid beta-glucuronidase | H2O + N-(2-Carboxy-3-Chlorophenyl)-Anthranilic Acid → D-glucuronate + H+ + Tolfenamic Acid 4 | cytosol | - | 1181730.3.2999_56.peg | -
N-(2-Methyl-3-Chloro-4-Metoxyphenyl)-Anthranilic Acid beta-glucuronidase | H2O + N-(2-Methyl-3-Chloro-4-Metoxyphenyl)-Anthranilic Acid → D-glucuronate + H+ + Tolfenamic Acid 1X | cytosol | - | 1181730.3.2999_56.peg | -
Telmisartan Glucuronide beta-glucuronidase | H2O + Telmisartan Glucuronide → D-glucuronate + H+ + Telmisartan | cytosol | - | 1181730.3.2999_56.peg | -
Tolcapone N-Acetyl Amino Glucuronide beta-glucuronidase | H2O + Tolcapone N-Acetyl Amino Glucuronide → D-glucuronate + Tolcapone N-Acetyl Amino Metabolite | cytosol | - | 1181730.3.2999_56.peg | -
Tolcapone Amine Glucuronide beta-glucuronidase | H2O + Tolcapone Amine Glucuronide → D-glucuronate + Tolcapone Amine Derivative | cytosol | - | 1181730.3.2999_56.peg | -
Tolcapone 3-Beta-D-Glucuronide beta-glucuronidase | H2O + Tolcapone 3-Beta-D-Glucuronide → D-glucuronate + Tolcapone | cytosol | - | 1181730.3.2999_56.peg | -
Tempol 1-O-Glucuronide And 4-O-Glucoside beta-glucuronidase | H2O + Tempol 1-O-Glucuronide And 4-O-Glucoside → D-glucuronate + H+ + Tempol 4-O-Glucoside | cytosol | - | 1181730.3.2999_56.peg | -
Tempol 4-O-Glucuronide beta-glucuronidase | H2O + Tempol 4-O-Glucuronide → D-glucuronate + H+ + Tempol Hydroxylamine | cytosol | - | 1181730.3.2999_56.peg | -
thiomethyl-sulphoxide-acetaminophen-glucuronide beta-glucuronidase | H2O + thiomethyl-sulphoxide-acetaminophen-glucuronide → D-glucuronate + thiomethyl-sulphoxide-conjugate-acetaminophen | cytosol | - | 1181730.3.2999_56.peg | -
Eltrombopag M3 (Glucuronide Conjugate) beta-glucuronidase | 2 S-Adenosyl-L-homocysteine + Eltrombopag M3 (Glucuronide Conjugate) + 4 H+ + 2 NADH → 2 S-Adenosyl-L-methionine + D-glucuronate + 2 NAD+ + Sb-611855 (Intermediate Of M3) | cytosol | - | 1181730.3.2999_56.peg | -
glucuronide-conjugate of 3-methoxy-acetaminophen beta-glucuronidase | S-Adenosyl-L-methionine + glucuronide-conjugate of 3-methoxy-acetaminophen + H2O → 3-methoxy-acetaminophen + S-Adenosyl-L-homocysteine + D-glucuronate + H+ | cytosol | - | 1181730.3.2999_56.peg | -